Cardiolipin Biosynthesis CL(i-12:0/i-20:0/a-17:0/a-25:0)[rac] (SMP0478822, PW500652)

Organism: Homo sapiens
Category: Metabolite Pathway / Metabolic

Description
Cardiolipin (CL) is an important component of the inner mitochondrial membrane where it constitutes about 20% of the total lipid composition. It is essential for the optimal function of numerous enzymes that are involved in mitochondrial energy metabolism (Wikipedia). Cardiolipin biosynthesis occurs mainly in the mitochondria, but there also exists an alternative synthesis route for CDP-diacylglycerol that takes place in the endoplasmic reticulum. This second route may supplement this pathway. All membrane-localized enzymes are coloured dark green in the image. First, dihydroxyacetone phosphate (or glycerone phosphate) from glycolysis is used by the cytosolic enzyme glycerol-3-phosphate dehydrogenase [NAD(+)] to synthesize sn-glycerol 3-phosphate. Second, the mitochondrial outer membrane enzyme glycerol-3-phosphate acyltransferase esterifies an acyl-group to the sn-1 position of sn-glycerol 3-phosphate to form 1-acyl-sn-glycerol 3-phosphate (lysophosphatidic acid or LPA). Third, the enzyme 1-acyl-sn-glycerol-3-phosphate acyltransferase converts LPA into phosphatidic acid (PA or 1,2-diacyl-sn-glycerol 3-phosphate) by esterifying an acyl-group to the sn-2 position of the glycerol backbone. PA is then transferred to the inner mitochondrial membrane to continue cardiolipin synthesis. Fourth, magnesium-dependent phosphatidate cytidylyltransferase catalyzes the conversion of PA into CDP-diacylglycerol. Fifth, CDP-diacylglycerol--glycerol-3-phosphate 3-phosphatidyltransferase synthesizes phosphatidylglycerophosphate (PGP). Sixth, phosphatidylglycerophosphatase and protein-tyrosine phosphatase dephosphorylates PGP to form phosphatidylglycerol (PG). Last, cardiolipin synthase catalyzes the synthesis of cardiolipin by transferring a phosphatidyl group from a second CDP-diacylglycerol to PG. It requires a divalent metal cation cofactor.

Proteins
Glycerol-3-phosphate dehydrogenase [NAD(+)], cytoplasmic (GPD1, P21695); 1-Acyl-sn-glycerol-3-phosphate acyltransferase epsilon (AGPAT5, Q9NUQ2); Phosphatidate cytidylyltransferase 2 (CDS2, O95674); CDP-diacylglycerol--glycerol-3-phosphate 3-phosphatidyltransferase, mitochondrial (PGS1, Q32NB8); Phosphatidylglycerophosphatase and protein-tyrosine phosphatase 1 (PTPMT1, Q8WUK0); Cardiolipin synthase (CRLS1, Q9UJA2); Glycerol-3-phosphate acyltransferase

Genes in the diagram
GPAM

Metabolites
CDP-DG(a-17:0/a-25:0); CDP-DG(i-12:0/i-20:0); Coenzyme A; Cytidine monophosphate; Cytidine triphosphate; Dihydroxyacetone phosphate; Glycerol 3-phosphate; Hydrogen Ion; Isododecanoyl-CoA; Isoeicosanoyl-CoA; LysoPA(i-12:0/0:0); NAD; NADH; PA(i-12:0/i-20:0); PG(16:0/16:0); PGP(i-12:0/i-20:0); Phosphate; Pyrophosphate; Water

Reactions among these elements
1. Dihydroxyacetone phosphate + NADH => Glycerol 3-phosphate + NAD; catalyst: Glycerol-3-phosphate dehydrogenase [NAD(+)], cytoplasmic (GPD1)
2. Isododecanoyl-CoA + Glycerol 3-phosphate => Coenzyme A + LysoPA(i-12:0/0:0); catalyst: Glycerol-3-phosphate acyltransferase (GPAM)
3. LysoPA(i-12:0/0:0) + Isoeicosanoyl-CoA => PA(i-12:0/i-20:0) + Coenzyme A; catalyst: 1-Acyl-sn-glycerol-3-phosphate acyltransferase epsilon (AGPAT5)
4. Cytidine triphosphate + PA(i-12:0/i-20:0) => Pyrophosphate + CDP-DG(i-12:0/i-20:0); catalyst: Phosphatidate cytidylyltransferase 2 (CDS2)
5. CDP-DG(i-12:0/i-20:0) + Glycerol 3-phosphate => PGP(i-12:0/i-20:0) + Cytidine monophosphate; catalyst: CDP-diacylglycerol--glycerol-3-phosphate 3-phosphatidyltransferase, mitochondrial (PGS1)

References
PMID 16678169, PMID 21173190, PMID 22409430, PMID 16460752, PMID 24549054, PMID 7772607, PMID 14702039, PMID 17974005